One subsystem of Path2Models BMID000000140412, a genome-scale metabolic model of Escherichia coli O7:K1 (strain IAI39 / ExPEC): 29 reactions and 36 genes.
The model assigns no subsystems; reactions are grouped by the KEGG pathway of their KEGG reaction, so a group may be only a fragment of its pathway. Arrows are two-way because the pipeline did not curate directions.

1. L-aspartate:oxygen oxidoreductase, EC 1.4.3.16
   H(+) + hydrogen peroxide + Iminoaspartate ⇌ dioxygen + L-aspartate(1-)  (intracellular)
   Genes: ECIAI39_2779 or MetaCyc_GJ8I_2869_MONOMER
   KEGG R00481

2. L-aspartate:NADP+ oxidoreductase (deaminating), EC 1.4.1.21
   H(+) + H(+) + Iminoaspartate + NADPH ⇌ L-aspartate(1-) + NADP(+)  (intracellular)
   Genes: ECIAI39_2779
   KEGG R07407

3. L-aspartate:NAD+ oxidoreductase (deaminating), EC 1.4.1.21
   H(+) + H(+) + NADH(2-) + Iminoaspartate ⇌ L-aspartate(1-) + NAD(+)  (intracellular)
   Genes: ECIAI39_2779
   KEGG R07410

4. deamido-NAD+:ammonia ligase (AMP-forming), EC 6.3.1.5, 6.3.5.1
   H(+) + diphosphate(3-) + AMP + NAD(+) ⇌ NH4(+) + ATP + deamido-NAD(2-)  (intracellular)
   Genes: ECIAI39_1314 or MetaCyc_GJ8I_1370_MONOMER
   KEGG R00189

5. Deamino-NAD+ nucleotidohydrolase, EC 3.6.1.22, 3.6.1.9
   H2O + deamido-NAD(2-) ⇌ 2 H(+) + AMP + nicotinate beta-D-ribonucleotide  (intracellular)
   Genes: ECIAI39_4386
   KEGG R03004

6. Nicotinate-nucleotide:pyrophosphate phosphoribosyltransferase (carboxylating), EC 2.4.2.19
   2 H(+) + 5-phosphoribosyl diphosphate + quinolinate(2-) ⇌ diphosphate(3-) + CO(2) + nicotinate beta-D-ribonucleotide  (intracellular)
   Genes: ECIAI39_0109 or MetaCyc_GJ8I_116_MONOMER or MetaCyc_GJ8I_1589_MONOMER
   KEGG R03348

7. Nicotinate D-ribonucleotide phosphohydrolase, EC 3.1.3.5
   nicotinate beta-D-ribonucleotide + H2O ⇌ beta-D-ribosylnicotinate + phosphate  (intracellular)
   Genes: ECIAI39_2438 or ECIAI39_2933 or ECIAI39_4845
   KEGG R03346

8. Nicotinate D-ribonucleoside:orthophosphate ribosyltransferase, EC 2.4.2.1
   H(+) + nicotinate + alpha-D-ribose 1-phosphate(2-) ⇌ beta-D-ribosylnicotinate + phosphate  (intracellular)
   Genes: ECIAI39_4916
   KEGG R02295

9. ATP:nicotinamide-nucleotide adenylyltransferase, EC 2.7.7.1, 2.7.7.18
   H(+) + nicotinate beta-D-ribonucleotide + ATP ⇌ diphosphate(3-) + deamido-NAD(2-)  (intracellular)
   Genes: ECIAI39_0614 or MetaCyc_GJ8I_630_MONOMER
   KEGG R03005

10. Deamido-NAD+:L-glutamine amido-ligase (AMP-forming), EC 6.3.1.5, 6.3.5.1
   H2O + ATP + deamido-NAD(2-) + L-glutamine zwitterion ⇌ H(+) + diphosphate(3-) + AMP + NAD(+) + L-glutamate  (intracellular)
   Genes: ECIAI39_1314 or MetaCyc_GJ8I_1370_MONOMER
   KEGG R00257

11. NAD+ phosphohydrolase, EC 3.6.1.22, 3.6.1.9, 6.5.1.2
   H2O + NAD(+) ⇌ 2 H(+) + AMP + beta-nicotinamide D-ribonucleotide  (intracellular)
   Genes: ECIAI39_4386 or MetaCyc_GJ8I_4544_MONOMER
   KEGG R00103

12. ATP:nicotinamide-nucleotide adenylyltransferase, EC 2.7.7.1, 2.7.7.18
   H(+) + ATP + beta-nicotinamide D-ribonucleotide ⇌ diphosphate(3-) + NAD(+)  (intracellular)
   Genes: ECIAI39_0614 or MetaCyc_GJ8I_5085_MONOMER
   KEGG R00137

13. ATP:NAD+ 2'-phosphotransferase, EC 2.7.1.23
   H(+) + NADP(+) + ADP ⇌ ATP + NAD(+)  (intracellular)
   Genes: ECIAI39_2818 or ECIAI39_1455 or ECIAI39_1456 or ECIAI39_3027 or MetaCyc_GJ8I_2914_MONOMER
   KEGG R00104

14. NADPH:NAD+ oxidoreductase, EC 1.6.1.1, 1.6.1.2
   NADPH + NAD(+) ⇌ NADH(2-) + NADP(+)  (intracellular)
   Genes: ECIAI39_3027 or ECIAI39_1455 or ECIAI39_1456 or ECIAI39_2818 or MetaCyc_GJ8I_3142_MONOMER or MetaCyc_GJ8I_1515_MONOMER or MetaCyc_GJ8I_1516_MONOMER
   KEGG R00112

15. 6-hydroxy-3-succinoylpyridine hydrolase, EC 1.14.13.163, 3.7.1.-
   2 H(+) + 2 NADH(2-) + dioxygen + 4-(6-hydroxypyridin-3-yl)-4-oxobutanoate ⇌ 4-oxobutanoate + H2O + 2 NAD(+) + pyridine-2,5-diol  (intracellular)
   KEGG R09472

16. 2,5-dihydroxypyridine:oxygen 5,6-oxidoreductase, EC 1.13.11.9
   H(+) + N-formylmaleamate ⇌ dioxygen + pyridine-2,5-diol  (intracellular)
   KEGG R09125

17. NADP+ 2'-phosphohydrolase, EC 3.1.3.-
   H2O + NADP(+) ⇌ NAD(+) + phosphate  (intracellular)
   KEGG R00118

18. NAD nucleosidase, mitochondrial, EC 3.2.2.5, 3.2.2.6, 3.5.1.-
   H2O + NAD(+) ⇌ H(+) + nicotinamide + ADP-D-ribose  (intracellular)
   KEGG R00102

19. Nicotinamide amidohydrolase, EC 3.5.1.19
   H2O + nicotinamide ⇌ NH4(+) + nicotinate  (intracellular)
   Genes: ECIAI39_1287 or MetaCyc_GJ8I_617_MONOMER or MetaCyc_GJ8I_4810_MONOMER or MetaCyc_GJ8I_1343_MONOMER
   KEGG R01268

20. Nicotinate D-ribonucleotide:diphosphate phosphoribosyltransferase, EC 2.4.2.11
   H(+) + nicotinate + 5-phosphoribosyl diphosphate ⇌ diphosphate(3-) + nicotinate beta-D-ribonucleotide  (intracellular)
   Genes: ECIAI39_2216 or MetaCyc_GJ8I_2289_MONOMER
   KEGG R01724

21. Nicotinamide-D-ribonucleotide amidohydrolase, EC 3.5.1.42
   H2O + beta-nicotinamide D-ribonucleotide ⇌ NH4(+) + nicotinate beta-D-ribonucleotide  (intracellular)
   Genes: MetaCyc_GJ8I_2989_MONOMER
   KEGG R02322

22. maleamate amidohydrolase, EC 3.5.1.107
   H2O + maleamate ⇌ maleate(2-) + NH4(+)  (intracellular)
   KEGG R03540

23. Maleate cis-trans-isomerase, EC 5.2.1.1
   fumarate(2-) ⇌ maleate(2-)  (intracellular)
   KEGG R01087

24. N-Ribosylnicotinamide:orthophosphate ribosyltransferase, EC 2.4.2.1
   H(+) + nicotinamide + alpha-D-ribose 1-phosphate(2-) ⇌ beta-nicotinamide D-riboside + phosphate  (intracellular)
   Genes: ECIAI39_4916
   KEGG R02294

25. Nicotinamide ribonucleotide phosphohydrolase, EC 3.1.3.5
   H2O + beta-nicotinamide D-ribonucleotide ⇌ beta-nicotinamide D-riboside + phosphate  (intracellular)
   Genes: ECIAI39_2438 or ECIAI39_2933 or ECIAI39_4845 or MetaCyc_GJ8I_3164_MONOMER or MetaCyc_GJ8I_3167_MONOMER or MetaCyc_GJ8I_3168_MONOMER
   KEGG R02323

26. ATP:N-ribosylnicotinamide 5'-phosphotransferase, EC 2.7.1.22
   H(+) + beta-nicotinamide D-ribonucleotide + ADP ⇌ beta-nicotinamide D-riboside + ATP  (intracellular)
   Genes: MetaCyc_GJ8I_5085_MONOMER
   KEGG R02324

27. Nicotinamide D-ribonucleotide phosphoribohydrolase, EC 3.2.2.14
   H2O + beta-nicotinamide D-ribonucleotide ⇌ H(+) + nicotinamide + D-ribose 5-phosphate  (intracellular)
   KEGG R01270

28. glycerone phosphate:iminosuccinate alkyltransferase (cyclizing), EC 2.5.1.72
   Iminoaspartate + glycerone phosphate ⇌ 2 H2O + quinolinate(2-) + phosphate  (intracellular)
   Genes: ECIAI39_0718 or MetaCyc_GJ8I_750_MONOMER
   KEGG R04292

29. N-formylmaleamic acid amidohydrolase, EC 3.5.1.106
   H2O + N-formylmaleamate ⇌ H(+) + formate + maleamate  (intracellular)
   KEGG R09126

Genes: ECIAI39_4386, ECIAI39_2779, MetaCyc_GJ8I_2869_MONOMER, ECIAI39_0718, MetaCyc_GJ8I_750_MONOMER, ECIAI39_0109, MetaCyc_GJ8I_116_MONOMER, MetaCyc_GJ8I_1589_MONOMER, ECIAI39_2438, ECIAI39_2933, ECIAI39_4845, ECIAI39_4916, ECIAI39_0614, MetaCyc_GJ8I_630_MONOMER, ECIAI39_1314, MetaCyc_GJ8I_1370_MONOMER, ECIAI39_2216, MetaCyc_GJ8I_2289_MONOMER, ECIAI39_1287, MetaCyc_GJ8I_617_MONOMER, MetaCyc_GJ8I_4810_MONOMER, MetaCyc_GJ8I_1343_MONOMER, MetaCyc_GJ8I_4544_MONOMER, MetaCyc_GJ8I_5085_MONOMER, MetaCyc_GJ8I_3164_MONOMER, MetaCyc_GJ8I_3167_MONOMER, MetaCyc_GJ8I_3168_MONOMER, ECIAI39_2818, ECIAI39_1455, ECIAI39_1456, ECIAI39_3027, MetaCyc_GJ8I_2914_MONOMER, MetaCyc_GJ8I_3142_MONOMER, MetaCyc_GJ8I_1515_MONOMER, MetaCyc_GJ8I_1516_MONOMER, MetaCyc_GJ8I_2989_MONOMER

Subsystem: Nicotinate and nicotinamide metabolism